Folate Metabolism in Escherichia coli 042
Subsystem of Escherichia coli 042 (maitevs/proyecto_redes), a genome-scale metabolic model of Escherichia coli 042. It holds 17 reactions and 21 genes.
The model file names no subsystems; reactions are grouped by the subsystem or pathway that their identifiers have in BiGG, VMH, KEGG or MetaCyc, so a group may be only a fragment of its pathway.

1. Glutamate formiminotransferase (EC 2.1.2.5) @ Glutamate formyltransferase
   L-glutamate + 5-Formiminotetrahydrofolate <-> 5,6,7,8-Tetrahydrofolate + N-formimino glutamate  (cytosol)
   Genes: WP_000004454.1 or EC042_RS18995

2. TetrahydrofolateL-glutamate gamma-ligase (ADP-forming), EC 6.3.2.17
   ATP-energy + L-glutamate + 5,6,7,8-Tetrahydrofolate -> ADP + Proton + Hydrogenphosphate + Tetrahydrofolyl-[Glu](2)  (cytosol)
   Genes: 216592_3_2674_11_19_peg

3. Glycine Cleavage System, EC 1.4.4.2, 1.8.1.4, 2.1.2.10
   Glycine + Nicotinamide adenine dinucleotide + 5,6,7,8-Tetrahydrofolate -> Carbon dioxide + 5,10-Methylenetetrahydrofolate + Nicotinamide adenine dinucleotide - reduced + Ammonium  (cytosol)
   Genes: EC042_RS14450 or WP_001028614.1

4. Methylenetetrahydrofolate reductase NADPH2
   Nicotinamide adenine dinucleotide phosphate + 5-Methyltetrahydrofolate <-> Proton + Nicotinamide adenine dinucleotide phosphate - reduced + 5,10-Methylenetetrahydrofolate  (cytosol)
   Genes: EC042_RS23030 or WP_000007512.1

5. Methylenetetrahydrofolate Dehydrogenase (NADP), EC 1.5.1.5
   5,10-Methylenetetrahydrofolate + Nicotinamide adenine dinucleotide phosphate <-> 5,10-Methenyltetrahydrofolate + Nicotinamide adenine dinucleotide phosphate - reduced  (cytosol)
   Genes: EC042_RS02965 and EC042_RS02965

6. Methenyltetrahydrofolate Cyclohydrolase, EC 1.5.1.15, 3.5.4.9
   Water + 5,10-Methenyltetrahydrofolate <-> 10-Formyltetrahydrofolate + Proton  (cytosol)
   Genes: EC042_RS02965 and EC042_RS02965

7. Formyltetrahydrofolate deformylase, EC 3.5.1.10
   10-Formyltetrahydrofolate + Water -> Formate + Proton + 5,6,7,8-Tetrahydrofolate  (cytosol)
   Genes: EC042_RS06775 or WP_000555849.1

8. Rxn03005
   N2-Formyl-N1-(5-phospho-D-ribosyl)glycinamide + 2 Proton + 5,6,7,8-Tetrahydrofolate <-> N1-(5-Phospho-D-ribosyl)glycinamide + Water + 5,10-Methenyltetrahydrofolate  (cytosol)
   Genes: WP_001028614.1 or EC042_RS14450

9. Aminomethyltransferase
   5-formyltetrahydrofolate(2-) + Proton <-> Water + 5,10-Methenyltetrahydrofolate  (cytosol)
   Genes: EC042_RS14450 or WP_001028614.1

10. 5-Formyltetrahydrofolate:L-glutamate N-formiminotransferase
   5-formyltetrahydrofolate(2-) + L-glutamate <-> Proton + N-Formyl-L-glutamate + 5,6,7,8-Tetrahydrofolate  (cytosol)
   Genes: EC042_RS18995 or WP_000004454.1

11. Folylpolyglutamate Synthetase (10Fthf)
   10-Formyltetrahydrofolate + ATP-energy + 4 L-glutamate -> 10-formyltetrahydrofolate-[Glu](5) + ADP + Proton + 3 Water + Hydrogenphosphate  (cytosol)
   Genes: EC042_RS13675 and EC042_RS13675

12. Dihydrofolate reductase
   7,8-Dihydrofolate + Nicotinamide adenine dinucleotide phosphate <-> Folate + Nicotinamide adenine dinucleotide phosphate - reduced  (cytosol)
   Genes: EC042_RS09420 or WP_001487721.1 or EC042_RS00290

13. 5-Formethyltetrahydrofolate Cyclo-Ligase, EC 6.3.3.2
   5-formyltetrahydrofolate(2-) + ATP-energy -> ADP + 5,10-Methenyltetrahydrofolate + Hydrogenphosphate  (cytosol)
   Genes: EC042_RS16675 or WP_000192748.1

14. 2-amino-4-hydroxy-6-hydroxymethyldihydropteridine diphosphokinase
   2-Amino-4-hydroxy-6-hydroxymethyl-7,8-dihydropteridine + ATP-energy -> 2-Amino-4-hydroxy-6-hydroxymethyl-7,8-dihydropteridine diphosphate + AMP + Proton  (cytosol)
   Genes: 216592_3_152_peg

15. Dihydropteroate synthase, EC 2.5.1.15
   2-Amino-4-hydroxy-6-hydroxymethyl-7,8-dihydropteridine diphosphate + 4-Aminobenzoate -> Dihydropteroate + Diphosphate  (cytosol)
   Genes: 216592_3_3601_peg

16. Alkaline phosphatase (Dihydroneopterin), EC 3.1.3.1
   7,8-dihydroneopterin 3-triphosphate(4-) + 3 Water -> Dihydroneopterin + 2 Proton + 3 Hydrogenphosphate  (cytosol)
   Genes: EC042_RS02180 or WP_000814390.1

17. Meso-diaminopimelate D-dehydrogenase
   Meso-2,6-Diaminoheptanedioate + Water + Nicotinamide adenine dinucleotide phosphate <-> Proton + L-2-Amino-6-oxopimelate + Nicotinamide adenine dinucleotide phosphate - reduced + Ammonium  (cytosol)
   Genes: 216592_3_3168_peg

Genes: WP_000004454.1, EC042_RS18995, EC042_RS23030, WP_000007512.1, EC042_RS06775, WP_000555849.1, EC042_RS09420, WP_001487721.1, EC042_RS00290, 216592_3_3601_peg, EC042_RS13675, 216592_3_2674_11_19_peg, EC042_RS16675, WP_000192748.1, 216592_3_152_peg, EC042_RS02965, EC042_RS02180, WP_000814390.1, 216592_3_3168_peg, EC042_RS14450, WP_001028614.1